A KEGG organism pathway
Organism: Leifsonia xyli subsp. cynodontis DSM 46306 (Prokaryotes > Bacteria > Actinomycetota > Leifsonia)
The steps and any description are KEGG's general ones. This genome's genes are matched to them by orthology.

[Reactions]
7-Methyl-3-oxo-6-octenoyl-CoA => 5-Methylhex-4-enoyl-CoA. 7-Methyl-3-oxo-6-octenoyl-CoA + CoA <=> 5-Methylhex-4-enoyl-CoA + Acetyl-CoA (R08091, EC 2.3.1.16). Catalysed by acetyl-CoA acyltransferase: O159_11280.
5-Methyl-3-oxo-4-hexenoyl-CoA => 3-Methylcrotonyl-CoA. 5-Methyl-3-oxo-4-hexenoyl-CoA + CoA <=> 3-Methylcrotonyl-CoA + Acetyl-CoA (R08095, EC 2.3.1.16). Catalysed by acetyl-CoA acyltransferase: O159_11280.

This pathway is Pinene, camphor and geraniol degradation - Leifsonia xyli subsp. cynodontis DSM 46306.
KEGG pathway lxy00907
Class: Metabolism > Metabolism of terpenoids and polyketides
